A KEGG organism pathway
Organism: Trueperella pyogenes TP8 (Prokaryotes > Bacteria > Actinomycetota > Trueperella)
Derived from the reference map by orthology, which does not show that the pathway is active here.

Reaction sequence 1
(1) Pyruvate + Thiamin diphosphate => 2-(alpha-Hydroxyethyl)thiamine diphosphate. Pyruvate + Thiamin diphosphate <=> 2-(alpha-Hydroxyethyl)thiamine diphosphate + CO2 (R00014, EC 1.2.4.1). Catalysed by pyruvate dehydrogenase E1 component: X956_06410.
(2) 2-(alpha-Hydroxyethyl)thiamine diphosphate + Enzyme N6-(lipoyl)lysine <=> [Dihydrolipoyllysine-residue acetyltransferase] S-acetyldihydrolipoyllysine + Thiamin diphosphate (R03270, EC 1.2.4.1). Catalysed by pyruvate dehydrogenase E1 component: X956_06410.
(3) [Dihydrolipoyllysine-residue acetyltransferase] S-acetyldihydrolipoyllysine => Acetyl-CoA + Enzyme N6-(dihydrolipoyl)lysine. Acetyl-CoA + Enzyme N6-(dihydrolipoyl)lysine <=> CoA + [Dihydrolipoyllysine-residue acetyltransferase] S-acetyldihydrolipoyllysine (R02569, EC 2.3.1.12). Catalysed by pyruvate dehydrogenase E2 component (dihydrolipoyllysine-residue acetyltransferase): X956_06305.
- Alternative to steps 1-3: Pyruvate => Acetyl-CoA. Pyruvate + CoA + NAD+ <=> Acetyl-CoA + CO2 + NADH + H+ (R00209, EC 1.2.1.104). Catalysed by pyruvate dehydrogenase E1 component: X956_06410; dihydrolipoyl dehydrogenase: X956_06290; pyruvate dehydrogenase E2 component (dihydrolipoyllysine-residue acetyltransferase): X956_06305.
(4) Enzyme N6-(dihydrolipoyl)lysine <=> Enzyme N6-(lipoyl)lysine. Enzyme N6-(dihydrolipoyl)lysine + NAD+ <=> Enzyme N6-(lipoyl)lysine + NADH + H+ (R07618, EC 1.8.1.4). Catalysed by dihydrolipoyl dehydrogenase: X956_06290.

Reaction sequence 2
(1) Octanoyl-[acp] => [Lipoyl-carrier protein E2]-N6-octanoyl-L-lysine. Octanoyl-[acp] + Lipoyl-carrier protein E2 <=> [Lipoyl-carrier protein E2]-N6-octanoyl-L-lysine + Acyl-carrier protein (R12427, EC 2.3.1.181). Catalysed by lipoyl(octanoyl) transferase: X956_02435.
(2) [Lipoyl-carrier protein E2]-N6-octanoyl-L-lysine => Enzyme N6-(dihydrolipoyl)lysine. [Lipoyl-carrier protein E2]-N6-octanoyl-L-lysine + [Fe-S] cluster scaffold protein carrying a [4Fe-4S]2+ cluster + 2 S-Adenosyl-L-methionine + 2 Reduced [2Fe-2S] ferredoxin + 8 H+ <=> Enzyme N6-(dihydrolipoyl)lysine + [Fe-S] cluster scaffold protein + 2 Hydrogen sulfide + 4 Fe2+ + 2 L-Methionine + 2 5'-Deoxyadenosine + 2 Oxidized [2Fe-2S] ferredoxin (R12423, EC 2.8.1.8). Catalysed by lipoyl synthase: X956_02440.
(3) From the substrate of step 1: Octanoyl-[acp] => [Glycine cleavage system H]-N6-octanoyl-L-lysine. Octanoyl-[acp] + Glycine cleavage system H <=> [Glycine cleavage system H]-N6-octanoyl-L-lysine + Acyl-carrier protein (R12428, EC 2.3.1.181). Catalysed by lipoyl(octanoyl) transferase: X956_02435.
(4) [Glycine cleavage system H]-N6-octanoyl-L-lysine => Dihydrolipoylprotein. [Glycine cleavage system H]-N6-octanoyl-L-lysine + [Fe-S] cluster scaffold protein carrying a [4Fe-4S]2+ cluster + 2 S-Adenosyl-L-methionine + 2 Reduced [2Fe-2S] ferredoxin + 8 H+ <=> Dihydrolipoylprotein + [Fe-S] cluster scaffold protein + 2 Hydrogen sulfide + 4 Fe2+ + 2 L-Methionine + 2 5'-Deoxyadenosine + 2 Oxidized [2Fe-2S] ferredoxin (R12424, EC 2.8.1.8). Catalysed by lipoyl synthase: X956_02440.

Further reactions
- Dihydrolipoylprotein <=> Lipoylprotein. Dihydrolipoylprotein + NAD+ <=> Lipoylprotein + NADH + H+ (R03815, EC 1.8.1.4). Catalysed by dihydrolipoyl dehydrogenase: X956_06290.
- 2-Oxoglutarate + Thiamin diphosphate => 3-Carboxy-1-hydroxypropyl-ThPP. 2-Oxoglutarate + Thiamin diphosphate <=> 3-Carboxy-1-hydroxypropyl-ThPP + CO2 (R00621, EC 1.2.4.2). Catalysed by multifunctional 2-oxoglutarate metabolism enzyme: kgd (X956_08065).
- 3-Carboxy-1-hydroxypropyl-ThPP + Enzyme N6-(lipoyl)lysine <=> [Dihydrolipoyllysine-residue succinyltransferase] S-succinyldihydrolipoyllysine + Thiamin diphosphate (R03316, EC 1.2.4.2). Catalysed by multifunctional 2-oxoglutarate metabolism enzyme: kgd.
- [Dihydrolipoyllysine-residue succinyltransferase] S-succinyldihydrolipoyllysine => Succinyl-CoA + Enzyme N6-(dihydrolipoyl)lysine. Succinyl-CoA + Enzyme N6-(dihydrolipoyl)lysine <=> CoA + [Dihydrolipoyllysine-residue succinyltransferase] S-succinyldihydrolipoyllysine (R02570, EC 2.3.1.61). Catalysed by multifunctional 2-oxoglutarate metabolism enzyme: kgd.

The pathway described above: Lipoic acid metabolism - Trueperella pyogenes TP8
KEGG pathway tpyo00785
Class: Metabolism > Metabolism of cofactors and vitamins

Modules complete in this genome
- Pyruvate oxidation, pyruvate => acetyl-CoA (M00307)
- Lipoic acid biosynthesis, plants and bacteria, octanoyl-ACP => dihydrolipoyl-E2/H (M00881)
